116085.174 (emmamglass/ProbioticsAndWomensHealth): Nitrogen metabolism
Organism: Pseudocoprococcus catus
5 reactions and 20 genes.
The model file names no subsystems; reactions are grouped by the subsystem or pathway that their identifiers have in BiGG, VMH, KEGG or MetaCyc, so a group may be only a fragment of its pathway.
Gene identifiers with a prefix, such as ctc:CTC_01706, appear to be sequence matches in KEGG and can belong to other species.

1. ATP:carbamate phosphotransferase, EC 2.7.2.2
   Carbamate + ATP ⇌ ADP + Carbamoylphosphate  (cytosol)
   Genes: ctc:CTC_01706 or mif:Metin_0683 or cct:CC1_06430 or cct:CC1_06260 or cct:CC1_32370 or cct:CC1_32360 or haxi:HAALTHF_04080n

2. reduced ferredoxin:dinitrogen oxidoreductase (ATP-hydrolysing), EC 1.18.6.1
   N2 + 16 H2O + 16 ATP + 8 Reducedferredoxin ⇌ H2 + 16 ADP + 16 Phosphate + 2 NH3 + 6 H+ + 8 Oxidizedferredoxin  (cytosol)
   Genes: fva:FV113G1_28420 or ceu:A7L45_06245 or hals:D7D81_06080 or cct:CC1_26680 or mpl:Mpal_0094 or cct:CC1_26760 or mig:Metig_1207 or taz:TREAZ_1479

3. ethylnitronate:oxygen 2-oxidoreductase (nitrite-forming), EC 1.13.12.16
   Ethylnitronate + O2 + H+ + FMNH2 ⇌ Nitrite + H2O + FMN + Acetaldehyde  (cytosol)
   Genes: amij:EQM06_11510 or cct:CC1_24240

4. Nitrile aminohydrolase, EC 3.5.5.1, 3.5.5.2, 3.5.5.5
   R-CN + 2 H2O ⇌ NH3 + Carboxylic acid  (cytosol)
   Genes: ges:VT84_22790

5. Hydroxylamine Reductase (Nadh), EC 1.7.1.10, 1.7.99.1
   Hydroxylamine + NADH + 2 H+ → H2O + NAD + NH3  (cytosol)
   Genes: cpy:Cphy_2846 or cct:CC1_07990